# Cardiolipin Biosynthesis CL(14:0/14:1(11Z)/18:1(11Z)/22:1(11Z)) (SMP0007559, PW008417)

Organism: Saccharomyces cerevisiae
Category: Metabolic

## Description
The biosynthesis of cardiolipin (CL) begins in the endoplasmic reticulum. Glycerone phosphate interacts with an NADPH resulting in the release of NADP and glycerol 3-phosphate. Glycerol 3-phosphate reacts with glycerol-3-phosphate O-acyltransferase resulting in the release of 1-acyl-sn-glycerol 3-phosphate (lysophosphatidic acid or LysoPA). The resulting compound reacts with an acyl-CoA via lysophosphatidate acyltransferase, resulting in the release of a phosphatidic acid (PA or 1,2-diacyl-sn-glycerol 3-phosphate). Phosphatidic acid is transported to the mitochondrial outer membrane. Once in, it gets transported into the mitochondrial inner membrane. The phosphatidic acid reacts with cytidine triphosphate through a phosphatidate cytidyltransferase resulting in the release of a CDP-diacylglycerol (CDP-DG). The resulting compound reacts with a glycerol 3-phosphate through a CDP-diacylglycerol-glycerol-3-phosphate 3-phosphatidyltransferase resulting in the release of cytidine monophosphate and phosphatidylglycerophosphate (PGP). PGP reacts with phosphatidylglycerophosphatase GEP4 resulting in the release of phosphatidylglycerol (PG). PG reacts with a CDP-DG through a cardiolipin synthase resulting in the release of CL and cytidine monophosphate. Cardiolipin remodelling begins with the removal of an acyl chain to form 1-monolysocardiolipin (1-MLCL) via the lipase Cld1p. This is followed by the enzyme Taz1p transferring an acyl chain from a phospholipid (e.g. phosphatidylcholine) to reform cardiolipin.

## Proteins
Glycerol-3-phosphate O-acyltransferase 2 (GPT2, P36148); Glycerol-3-phosphate O-acyltransferase 1 (SCT1, P32784); acyl-CoA:lyso-phospholipid acyltransferase (ALE1, Q08548); Probable 1-acyl-sn-glycerol-3-phosphate acyltransferase (SLC1, P33333); Lipase 4 (TGL4, P36165); Lysophosphatidic acid:oleoyl-CoA acyltransferase 1 (LOA1, Q06508); Lipase 5 (TGL5, Q12043); CDP-diacylglycerol--glycerol-3-phosphate 3-phosphatidyltransferase (PGS1, P25578); Phosphatidate cytidylyltransferase, mitochondrial (TAM41, P53230); Phosphatidylglycerophosphatase GEP4, mitochondrial (GEP4, P38812); Protein UPS1, mitochondrial (UPS1, Q05776); Mitochondrial distribution and morphology protein 34 (MDM34, P53083); Phosphatidate cytidylyltransferase (CDS1, P38221); Mitochondrial distribution and morphology protein 35 (MDM35, O60200); Maintenance of mitochondrial morphology protein 1 (MMM1, P41800); Mitochondrial distribution and morphology protein 10 (MDM10, P18409); Mitochondrial distribution and morphology protein 12 (MDM12, Q92328); Cardiolipin synthase (CMP-forming) (CRD1, Q07560); lipase Cldp1 (CENPK1137D_3078, N1P9W4); transacylase Taz1p (CENPK1137D_1833, N1NWI7)

## Metabolites
(2E)-Hexadecenoyl-CoA; 1-MLCL(0:0/16:0/16:0/16:0); 1-palmitoylglycerol 3-phosphate; 2-MLCL(16:0/16:0/16:0/0:0); CDP-DG(14:0/14:1(11Z)); CDP-DG(16:0/16:0); CL(14:0/14:1(11Z)/18:1(11Z)/22:1(11Z)); Coenzyme A; Cytidine monophosphate; Cytidine triphosphate; Glycerol 3-phosphate; Glycerone phosphate; Hydrogen Ion; NADP; NADPH; PA(14:0/14:1(11Z)); PG(16:0/16:0); PGP(16:0/16:0); Palmityl-CoA; Phosphate; Pyrophosphate; Water

## Reactions
1. Hydrogen Ion + Glycerone phosphate + NADPH => NADP + Glycerol 3-phosphate
2. (2E)-Hexadecenoyl-CoA + Glycerol 3-phosphate => Coenzyme A + 1-palmitoylglycerol 3-phosphate; catalyst: Glycerol-3-phosphate O-acyltransferase (GPT2, SCT1)
3. Palmityl-CoA + 1-palmitoylglycerol 3-phosphate => Coenzyme A + PA(14:0/14:1(11Z)); catalyst: oleoyl-CoA: lysophosphatidate acyltransferase (LOA1, ALE1, TGL4, SLC1, TGL5)
4. Transport: PA(14:0/14:1(11Z)) [Mitochondrial Outer Membrane] => PA(14:0/14:1(11Z)) [Inner Membrane]; transporter: Ups1/Mdm35p heterodimer (UPS1, MDM35)
5. Transport: PA(14:0/14:1(11Z)) [Endoplasmic Reticulum] => PA(14:0/14:1(11Z)) [Mitochondrial Outer Membrane]; transporter: ERMES COMPLEX (MMM1, MDM12, MDM10, MDM34)
6. PA(14:0/14:1(11Z)) + Cytidine triphosphate + Hydrogen Ion => CDP-DG(14:0/14:1(11Z)) + Pyrophosphate; catalyst: Phosphatidate cytidylyltransferase (CDS1, TAM41); EC 2.7.7.41
7. CDP-DG(14:0/14:1(11Z)) + Glycerol 3-phosphate => Cytidine monophosphate + PGP(16:0/16:0) + Hydrogen Ion; catalyst: CDP-diacylglycerol--glycerol-3-phosphate 3-phosphatidyltransferase (PGS1); EC 2.7.8.5
8. Water + PGP(16:0/16:0) => PG(16:0/16:0) + Phosphate; catalyst: Phosphatidylglycerophosphatase GEP4, mitochondrial (GEP4); EC 3.1.3.27
9. PG(16:0/16:0) + CDP-DG(16:0/16:0) => Cytidine monophosphate + Hydrogen Ion + CL(14:0/14:1(11Z)/18:1(11Z)/22:1(11Z)); catalyst: Cardiolipin synthase (CMP-forming) (CRD1); EC 2.7.8.41
10. CL(14:0/14:1(11Z)/18:1(11Z)/22:1(11Z)) => CL(14:0/14:1(11Z)/18:1(11Z)/22:1(11Z)) (the change is not specified)
11. CL(14:0/14:1(11Z)/18:1(11Z)/22:1(11Z)) => 1-MLCL(0:0/16:0/16:0/16:0); catalyst: lipase Cldp1 (CENPK1137D_3078)
12. 1-MLCL(0:0/16:0/16:0/16:0) => 2-MLCL(16:0/16:0/16:0/0:0)
13. 2-MLCL(16:0/16:0/16:0/0:0) => 2-MLCL(16:0/16:0/16:0/0:0) (the change is not specified)
14. 2-MLCL(16:0/16:0/16:0/0:0) => CL(14:0/14:1(11Z)/18:1(11Z)/22:1(11Z)); catalyst: transacylase Taz1p (CENPK1137D_1833)